One subsystem of HCT_116_Zielinski_2017_core (PhysiCelldFBA/dfba_sbml_models), a genome-scale metabolic model of Homo sapiens: 6 reactions and 7 genes.
The model file names no subsystems; reactions are grouped by the subsystem or pathway that their identifiers have in BiGG, VMH, KEGG or MetaCyc, so a group may be only a fragment of its pathway.

reaction | equation | compartment | EC | gene rule | PMID
L-2-aminoadipate shuttle (cytosol/mitochondria) | L-2-Aminoadipate [cytosol] + 2-Oxoglutarate [mitochondrion] <-> 2-Oxoglutarate [cytosol] + L-2-Aminoadipate [mitochondrion] | several | - | SLC25A21 | -
2-aminoadipate transaminase, irreversible | L-2-Aminoadipate + 2-Oxoglutarate -> 2-Oxoadipate + L-Glutamate | cytosol | - | AADAT or AADAT | -
2-Oxoadipate:lipoamde 2-oxidoreductase(decarboxylating and acceptor-succinylating) (mitochondria) | 2-Oxoadipate + Coenzyme A + Nicotinamide adenine dinucleotide -> CO2 + Glutaryl-CoA + Nicotinamide adenine dinucleotide - reduced | mitochondrion | 1.2.1.52, 1.2.4.2, 1.8.1.4 | (DLD and PDHX and DLST and OGDH) or (DLD and PDHX and DLST and OGDH) | -
saccharopine dehydrogenase (NADP, L-lysine forming), mitochondrial | 2-Oxoglutarate + H+ + L-Lysine + Nicotinamide adenine dinucleotide - reduced -> H2O + Nicotinamide adenine dinucleotide + L-Saccharopine | mitochondrion | 1.5.1.8 | AASS | -
saccharopine dehydrogenase (NAD, L-glutamate forming), mitochondrial | H2O + Nicotinamide adenine dinucleotide + L-Saccharopine -> L-2-Aminoadipate 6-semialdehyde + L-Glutamate + H+ + Nicotinamide adenine dinucleotide - reduced | mitochondrion | 1.5.1.10, 1.5.1.9 | AASS | -
L-aminoadipate-semialdehyde dehydrogenase (NADH), mitochondrial | L-2-Aminoadipate 6-semialdehyde + H2O + Nicotinamide adenine dinucleotide -> L-2-Aminoadipate + 2 H+ + Nicotinamide adenine dinucleotide - reduced | mitochondrion | 1.2.1.31 | - | -

Genes: SLC25A21, DLD, PDHX, DLST, OGDH, AADAT, AASS

Subsystem: Lysine metabolism